# 2-Oxocarboxylic acid metabolism - Salmonella enterica subsp. enterica serovar Typhimurium T000240
KEGG pathway sem01210
Organism: Salmonella enterica subsp. enterica serovar Typhimurium T000240 (Prokaryotes > Bacteria > Enterobacteria > Salmonella)
Genes are placed on KEGG's reference pathway by orthology. The organism may not use every step.
Class: Pathway map

[Valine/isoleucine biosynthesis, pyruvate => valine / 2-oxobutanoate => isoleucine (module M00019, complete in this genome)]
(1) Pyruvate => (S)-2-Acetolactate. (S)-2-Acetolactate + CO2 <=> 2 Pyruvate (R00226, EC 2.2.1.6). Catalysed by acetolactate synthase I/II/III large subunit: STMDT12_C01160, STMDT12_C39550, STMDT12_C40550; acetolactate synthase I/III small subunit: ilvH (STMDT12_C01170), STMDT12_C39540; acetolactate synthase II small subunit: ilvM (STMDT12_C40560).
(2) (S)-2-Acetolactate <=> 3-Hydroxy-3-methyl-2-oxobutanoic acid (R05071, EC 1.1.1.86). Catalysed by ketol-acid reductoisomerase: STMDT12_C40630.
(3) 3-Hydroxy-3-methyl-2-oxobutanoic acid => (R)-2,3-Dihydroxy-3-methylbutanoate. (R)-2,3-Dihydroxy-3-methylbutanoate + NADP+ <=> 3-Hydroxy-3-methyl-2-oxobutanoic acid + NADPH + H+ (R04440, EC 1.1.1.86). Catalysed by ketol-acid reductoisomerase: STMDT12_C40630.
* Alternative to steps 2-3: (S)-2-Acetolactate => (R)-2,3-Dihydroxy-3-methylbutanoate. (R)-2,3-Dihydroxy-3-methylbutanoate + NADP+ <=> (S)-2-Acetolactate + NADPH + H+ (R04439, EC 1.1.1.86). Catalysed by ketol-acid reductoisomerase: STMDT12_C40630.
(4) (R)-2,3-Dihydroxy-3-methylbutanoate => 3-Methyl-2-oxobutanoic acid. (R)-2,3-Dihydroxy-3-methylbutanoate <=> 3-Methyl-2-oxobutanoic acid + H2O (R04441, EC 4.2.1.9). Catalysed by dihydroxy-acid dehydratase: STMDT12_C35860, STMDT12_C40580.
(5) 3-Methyl-2-oxobutanoic acid <=> L-Valine. L-Valine + 2-Oxoglutarate <=> 3-Methyl-2-oxobutanoic acid + L-Glutamate (R01214, EC 2.6.1.42). Catalysed by branched-chain amino acid aminotransferase: STMDT12_C40570.
(6) New starting compound: 2-Oxobutanoate => (S)-2-Aceto-2-hydroxybutanoate. Pyruvate + 2-Oxobutanoate <=> (S)-2-Aceto-2-hydroxybutanoate + CO2 (R08648, EC 2.2.1.6). Catalysed by acetolactate synthase I/II/III large subunit: STMDT12_C01160, STMDT12_C39550, STMDT12_C40550; acetolactate synthase I/III small subunit: ilvH, STMDT12_C39540; acetolactate synthase II small subunit: ilvM.
(7) (S)-2-Aceto-2-hydroxybutanoate <=> (R)-3-Hydroxy-3-methyl-2-oxopentanoate (R05069, EC 1.1.1.86). Catalysed by ketol-acid reductoisomerase: STMDT12_C40630.
(8) (R)-3-Hydroxy-3-methyl-2-oxopentanoate => (R)-2,3-Dihydroxy-3-methylpentanoate. (R)-2,3-Dihydroxy-3-methylpentanoate + NADP+ <=> (R)-3-Hydroxy-3-methyl-2-oxopentanoate + NADPH + H+ (R05068, EC 1.1.1.86). Catalysed by ketol-acid reductoisomerase: STMDT12_C40630.
(9) (R)-2,3-Dihydroxy-3-methylpentanoate => (S)-3-Methyl-2-oxopentanoic acid. (R)-2,3-Dihydroxy-3-methylpentanoate <=> (S)-3-Methyl-2-oxopentanoic acid + H2O (R05070, EC 4.2.1.9). Catalysed by dihydroxy-acid dehydratase: STMDT12_C35860, STMDT12_C40580.
(10) (S)-3-Methyl-2-oxopentanoic acid <=> L-Isoleucine. L-Isoleucine + 2-Oxoglutarate <=> (S)-3-Methyl-2-oxopentanoic acid + L-Glutamate (R02199, EC 2.6.1.42). Catalysed by branched-chain amino acid aminotransferase: STMDT12_C40570.

[Citrate cycle, first carbon oxidation, oxaloacetate => 2-oxoglutarate (module M00010, complete in this genome)]
(1) Oxaloacetate + Acetyl-CoA => Citrate. Citrate + CoA <=> Acetyl-CoA + H2O + Oxaloacetate (R00351, EC 2.3.3.1, 2.3.3.5). Catalysed by citrate synthase: gltA (STMDT12_C07880); 2-methylcitrate synthase: STMDT12_C04310.
(2) Citrate => Isocitrate. Citrate <=> cis-Aconitate + H2O (R01325, EC 4.2.1.3). Catalysed by aconitate hydratase: STMDT12_C17340; aconitate hydratase 2 / 2-methylisocitrate dehydratase: STMDT12_C01590. Then: Isocitrate <=> cis-Aconitate + H2O (R01900, EC 4.2.1.3). Catalysed by aconitate hydratase: STMDT12_C17340; aconitate hydratase 2 / 2-methylisocitrate dehydratase: STMDT12_C01590. Alternatively: Citrate <=> Isocitrate (R01324, EC 4.2.1.3). Catalysed by aconitate hydratase: STMDT12_C17340; aconitate hydratase 2 / 2-methylisocitrate dehydratase: STMDT12_C01590.
(3) Isocitrate => 2-Oxoglutarate. Isocitrate + NADP+ <=> Oxalosuccinate + NADPH + H+ (R01899, EC 1.1.1.42). Catalysed by isocitrate dehydrogenase: STMDT12_C12570. Then: Oxalosuccinate <=> 2-Oxoglutarate + CO2 (R00268, EC 1.1.1.42). Catalysed by isocitrate dehydrogenase: STMDT12_C12570. Alternatively: Isocitrate + NADP+ <=> 2-Oxoglutarate + CO2 + NADPH + H+ (R00267, EC 1.1.1.42). Catalysed by isocitrate dehydrogenase: STMDT12_C12570.

[Ornithine biosynthesis, glutamate => ornithine (module M00028, complete in this genome)]
(1) L-Glutamate => N-Acetyl-L-glutamate. Acetyl-CoA + L-Glutamate <=> CoA + N-Acetyl-L-glutamate (R00259, EC 2.3.1.1). Catalysed by amino-acid N-acetyltransferase: STMDT12_C30420.
(2) N-Acetyl-L-glutamate => N-Acetyl-L-glutamate 5-phosphate. ATP + N-Acetyl-L-glutamate <=> ADP + N-Acetyl-L-glutamate 5-phosphate (R02649, EC 2.7.2.8). Catalysed by acetylglutamate kinase: STMDT12_C42700.
(3) N-Acetyl-L-glutamate 5-phosphate => N-Acetyl-L-glutamate 5-semialdehyde. N-Acetyl-L-glutamate 5-semialdehyde + Orthophosphate + NADP+ <=> N-Acetyl-L-glutamate 5-phosphate + NADPH + H+ (R03443, EC 1.2.1.38). Catalysed by N-acetyl-gamma-glutamyl-phosphate reductase: argC (STMDT12_C42690).
(4) N-Acetyl-L-glutamate 5-semialdehyde => N-Acetylornithine. N-Acetylornithine + 2-Oxoglutarate <=> N-Acetyl-L-glutamate 5-semialdehyde + L-Glutamate (R02283, EC 2.6.1.11). Catalysed by acetylornithine/N-succinyldiaminopimelate aminotransferase: argD (STMDT12_C35230).
(5) N-Acetylornithine => L-Ornithine. N-Acetylornithine + H2O <=> Acetate + L-Ornithine (R00669, EC 3.5.1.16). Catalysed by acetylornithine deacetylase: STMDT12_C42680.

[Leucine biosynthesis, 2-oxoisovalerate => 2-oxoisocaproate (module M00432, complete in this genome)]
(1) 3-Methyl-2-oxobutanoic acid + Acetyl-CoA => alpha-Isopropylmalate. alpha-Isopropylmalate + CoA <=> Acetyl-CoA + 3-Methyl-2-oxobutanoic acid + H2O (R01213, EC 2.3.3.13). Catalysed by 2-isopropylmalate synthase: STMDT12_C01140.
(2) alpha-Isopropylmalate => (2R,3S)-3-Isopropylmalate. alpha-Isopropylmalate <=> 2-Isopropylmaleate + H2O (R03968, EC 4.2.1.33). Catalysed by 3-isopropylmalate/(R)-2-methylmalate dehydratase large subunit: STMDT12_C01120, STMDT12_C03930; 3-isopropylmalate/(R)-2-methylmalate dehydratase small subunit: leuD (STMDT12_C01110), STMDT12_C03940. Then: (2R,3S)-3-Isopropylmalate <=> 2-Isopropylmaleate + H2O (R04001, EC 4.2.1.33). Catalysed by 3-isopropylmalate/(R)-2-methylmalate dehydratase large subunit: STMDT12_C01120, STMDT12_C03930; 3-isopropylmalate/(R)-2-methylmalate dehydratase small subunit: leuD, STMDT12_C03940.
(3) (2R,3S)-3-Isopropylmalate => 4-Methyl-2-oxopentanoate. (2R,3S)-3-Isopropylmalate + NAD+ <=> (2S)-2-Isopropyl-3-oxosuccinate + NADH + H+ (R04426, EC 1.1.1.85). Catalysed by 3-isopropylmalate dehydrogenase: STMDT12_C01130. Then: 4-Methyl-2-oxopentanoate + CO2 <=> (2S)-2-Isopropyl-3-oxosuccinate (R01652). Non-enzymatic.

[Pyruvate oxidation, pyruvate => acetyl-CoA (module M00307, complete in this genome)]
(1) Pyruvate + Thiamin diphosphate => 2-(alpha-Hydroxyethyl)thiamine diphosphate. Pyruvate + Thiamin diphosphate <=> 2-(alpha-Hydroxyethyl)thiamine diphosphate + CO2 (R00014, EC 1.2.4.1, 2.2.1.6). Catalysed by pyruvate dehydrogenase E1 component: aceE (STMDT12_C01530); acetolactate synthase I/II/III large subunit: STMDT12_C01160, STMDT12_C39550, STMDT12_C40550; acetolactate synthase I/III small subunit: ilvH, STMDT12_C39540; acetolactate synthase II small subunit: ilvM.
(2) 2-(alpha-Hydroxyethyl)thiamine diphosphate + Enzyme N6-(lipoyl)lysine <=> [Dihydrolipoyllysine-residue acetyltransferase] S-acetyldihydrolipoyllysine + Thiamin diphosphate (R03270, EC 1.2.4.1). Catalysed by pyruvate dehydrogenase E1 component: aceE.
(3) [Dihydrolipoyllysine-residue acetyltransferase] S-acetyldihydrolipoyllysine => Acetyl-CoA + Enzyme N6-(dihydrolipoyl)lysine. Acetyl-CoA + Enzyme N6-(dihydrolipoyl)lysine <=> CoA + [Dihydrolipoyllysine-residue acetyltransferase] S-acetyldihydrolipoyllysine (R02569, EC 2.3.1.12). Catalysed by pyruvate dehydrogenase E2 component (dihydrolipoyllysine-residue acetyltransferase): aceF (STMDT12_C01540).
* Alternative to steps 1-3: Pyruvate => Acetyl-CoA. Pyruvate + CoA + NAD+ <=> Acetyl-CoA + CO2 + NADH + H+ (R00209, EC 1.2.1.104). Catalysed by pyruvate dehydrogenase E1 component: aceE; dihydrolipoyl dehydrogenase: STMDT12_C01550; pyruvate dehydrogenase E2 component (dihydrolipoyllysine-residue acetyltransferase): aceF. Alternatively: 2 Reduced ferredoxin + Acetyl-CoA + CO2 + 2 H+ <=> 2 Oxidized ferredoxin + Pyruvate + CoA (R01196, EC 1.2.7.1). Catalysed by pyruvate-ferredoxin/flavodoxin oxidoreductase: STMDT12_C16700. Alternatively: Pyruvate + CoA + Oxidized flavodoxin <=> Acetyl-CoA + CO2 + Reduced flavodoxin (R10866, EC 1.2.8.1). Catalysed by pyruvate-ferredoxin/flavodoxin oxidoreductase: STMDT12_C16700.
(4) Enzyme N6-(dihydrolipoyl)lysine => Enzyme N6-(lipoyl)lysine. Enzyme N6-(dihydrolipoyl)lysine + NAD+ <=> Enzyme N6-(lipoyl)lysine + NADH + H+ (R07618, EC 1.8.1.4). Catalysed by dihydrolipoyl dehydrogenase: STMDT12_C01550.

[Isoleucine biosynthesis, pyruvate => 2-oxobutanoate (module M00535, partly present)]
(1) Pyruvate => (R)-2-Methylmalate. Reaction R07399. No gene is listed for this step.
(2) (R)-2-Methylmalate => 2-Methylmaleate. (R)-2-Methylmalate <=> 2-Methylmaleate + H2O (R03896, EC 4.2.1.35). Catalysed by 3-isopropylmalate/(R)-2-methylmalate dehydratase large subunit: STMDT12_C01120, STMDT12_C03930; 3-isopropylmalate/(R)-2-methylmalate dehydratase small subunit: leuD, STMDT12_C03940.
(3) 2-Methylmaleate => D-erythro-3-Methylmalate. 2-Methylmaleate + H2O <=> D-erythro-3-Methylmalate (R03898, EC 4.2.1.35). Catalysed by 3-isopropylmalate/(R)-2-methylmalate dehydratase large subunit: STMDT12_C01120, STMDT12_C03930; 3-isopropylmalate/(R)-2-methylmalate dehydratase small subunit: leuD, STMDT12_C03940.
(4) D-erythro-3-Methylmalate => 2-Oxobutanoate. 2-Oxobutanoate + CO2 + NADH + H+ <=> D-erythro-3-Methylmalate + NAD+ (R00994, EC 1.1.1.85). Catalysed by 3-isopropylmalate dehydrogenase: STMDT12_C01130.

[Further reactions]
* L-Aspartate => 4-Phospho-L-aspartate. ATP + L-Aspartate <=> ADP + 4-Phospho-L-aspartate (R00480, EC 2.7.2.4). Catalysed by aspartate kinase: STMDT12_C43550.
* 4-Phospho-L-aspartate => L-Aspartate 4-semialdehyde. L-Aspartate 4-semialdehyde + Orthophosphate + NADP+ <=> 4-Phospho-L-aspartate + NADPH + H+ (R02291, EC 1.2.1.11). Catalysed by aspartate-semialdehyde dehydrogenase: STMDT12_C35940.
* 2-Oxoglutarate <=> L-Glutamate. L-Alanine + 2-Oxoglutarate <=> Pyruvate + L-Glutamate (R00258, EC 2.6.1.2). Catalysed by alanine-synthesizing transaminase: STMDT12_C23520.
* Links 2-Oxoglutarate + L-Phenylalanine and L-Glutamate + Phenylpyruvate. L-Phenylalanine + 2-Oxoglutarate <=> Phenylpyruvate + L-Glutamate (R00694, EC 2.6.1.1). Catalysed by aspartate aminotransferase: STMDT12_C10150.
* Links 2-Oxoglutarate + L-Tyrosine and L-Glutamate + 3-(4-Hydroxyphenyl)pyruvate. L-Tyrosine + 2-Oxoglutarate <=> 3-(4-Hydroxyphenyl)pyruvate + L-Glutamate (R00734, EC 2.6.1.1). Catalysed by aspartate aminotransferase: STMDT12_C10150.
* 2-Oxoglutarate => Succinyl-CoA. 2-Oxoglutarate + CoA + NAD+ <=> Succinyl-CoA + CO2 + NADH + H+ (R08549, EC 1.2.1.105). Catalysed by 2-oxoglutarate dehydrogenase E1 component: sucA (STMDT12_C07930); dihydrolipoyl dehydrogenase: STMDT12_C01550; 2-oxoglutarate dehydrogenase E2 component (dihydrolipoamide succinyltransferase): STMDT12_C07940.
* 2-Oxoadipate => Glutaryl-CoA. 2-Oxoadipate + CoA + NAD+ <=> Glutaryl-CoA + CO2 + NADH + H+ (R01933, EC 1.2.1.-). Catalysed by dihydrolipoyl dehydrogenase: STMDT12_C01550; 2-oxoglutarate dehydrogenase E2 component (dihydrolipoamide succinyltransferase): STMDT12_C07940.
* 3-Methyl-2-oxobutanoic acid => 2-Methylpropanoyl-CoA. 3-Methyl-2-oxobutanoic acid + CoA + NAD+ <=> 2-Methylpropanoyl-CoA + CO2 + NADH + H+ (R01210, EC 1.2.1.25). Catalysed by dihydrolipoyl dehydrogenase: STMDT12_C01550.
* 2-Oxobutanoate <=> (S)-2-Aminobutanoate. (S)-2-Aminobutanoate + 2-Oxoglutarate <=> 2-Oxobutanoate + L-Glutamate (R10991, EC 2.6.1.42). Catalysed by branched-chain amino acid aminotransferase: STMDT12_C40570.
* (S)-3-Methyl-2-oxopentanoic acid => (S)-2-Methylbutanoyl-CoA. (S)-3-Methyl-2-oxopentanoic acid + CoA + NAD+ <=> (S)-2-Methylbutanoyl-CoA + CO2 + NADH + H+ (R03171, EC 1.2.1.25). Catalysed by dihydrolipoyl dehydrogenase: STMDT12_C01550.
* Oxaloacetate <=> L-Aspartate. L-Aspartate + 2-Oxoglutarate <=> Oxaloacetate + L-Glutamate (R00355, EC 2.6.1.1). Catalysed by aspartate aminotransferase: STMDT12_C10150.
* alpha-Isopropylmalate => (2R,3S)-3-Isopropylmalate. (2R,3S)-3-Isopropylmalate <=> alpha-Isopropylmalate (R10170, EC 4.2.1.33). Catalysed by 3-isopropylmalate/(R)-2-methylmalate dehydratase large subunit: STMDT12_C01120, STMDT12_C03930; 3-isopropylmalate/(R)-2-methylmalate dehydratase small subunit: leuD, STMDT12_C03940.
* (2R,3S)-3-Isopropylmalate => 4-Methyl-2-oxopentanoate. (2R,3S)-3-Isopropylmalate + NAD+ <=> 4-Methyl-2-oxopentanoate + CO2 + NADH + H+ (R10052, EC 1.1.1.85). Catalysed by 3-isopropylmalate dehydrogenase: STMDT12_C01130.
* 4-Methyl-2-oxopentanoate <=> L-Leucine. L-Leucine + 2-Oxoglutarate <=> 4-Methyl-2-oxopentanoate + L-Glutamate (R01090, EC 2.6.1.42). Catalysed by branched-chain amino acid aminotransferase: STMDT12_C40570.
* 4-Methyl-2-oxopentanoate => 3-Methylbutanoyl-CoA. 4-Methyl-2-oxopentanoate + CoA + NAD+ <=> 3-Methylbutanoyl-CoA + CO2 + NADH + H+ (R01651, EC 1.2.1.25). Catalysed by dihydrolipoyl dehydrogenase: STMDT12_C01550.
* 2-(2'-Methylthio)ethylmalic acid <=> 3-(2'-Methylthio)ethylmalic acid (R08620, EC 4.2.1.170). Catalysed by 3-isopropylmalate/(R)-2-methylmalate dehydratase large subunit: STMDT12_C01120, STMDT12_C03930.
* Links 2-Oxo-5-methylthiopentanoic acid and Homomethionine. 2-Oxo-5-methylthiopentanoic acid + L-Amino acid <=> Homomethionine + 2-Oxo acid (R08622, EC 2.6.1.-). Catalysed by branched-chain amino acid aminotransferase: STMDT12_C40570.
* 2-(3'-Methylthio)propylmalic acid <=> 3-(3'-Methylthio)propylmalic acid (R08624, EC 4.2.1.170). Catalysed by 3-isopropylmalate/(R)-2-methylmalate dehydratase large subunit: STMDT12_C01120, STMDT12_C03930.
* Links 2-Oxo-6-methylthiohexanoic acid and Dihomomethionine. 2-Oxo-6-methylthiohexanoic acid + L-Amino acid <=> Dihomomethionine + 2-Oxo acid (R08626, EC 2.6.1.-). Catalysed by branched-chain amino acid aminotransferase: STMDT12_C40570.
* 2-(4'-Methylthio)butylmalic acid <=> 3-(4'-Methylthio)butylmalic acid (R08628, EC 4.2.1.170). Catalysed by 3-isopropylmalate/(R)-2-methylmalate dehydratase large subunit: STMDT12_C01120, STMDT12_C03930.
* 2-(5'-Methylthio)pentylmalic acid <=> 3-(5'-Methylthio)pentylmalic acid (R08634, EC 4.2.1.170). Catalysed by 3-isopropylmalate/(R)-2-methylmalate dehydratase large subunit: STMDT12_C01120, STMDT12_C03930.
* 2-(6'-Methylthio)hexylmalic acid <=> 3-(6'-Methylthio)hexylmalic acid (R08641, EC 4.2.1.170). Catalysed by 3-isopropylmalate/(R)-2-methylmalate dehydratase large subunit: STMDT12_C01120, STMDT12_C03930.
* 2-(7'-Methylthio)heptylmalic acid <=> 3-(7'-Methylthio)heptylmalic acid (R08645, EC 4.2.1.170). Catalysed by 3-isopropylmalate/(R)-2-methylmalate dehydratase large subunit: STMDT12_C01120, STMDT12_C03930.

[Modules complete in this genome]
* Valine/isoleucine biosynthesis, pyruvate => valine / 2-oxobutanoate => isoleucine (M00019)
* Ornithine biosynthesis, glutamate => ornithine (M00028)
* Citrate cycle, first carbon oxidation, oxaloacetate => 2-oxoglutarate (M00010)
* Citrate cycle, second carbon oxidation, 2-oxoglutarate => oxaloacetate (M00011)
* Leucine biosynthesis, 2-oxoisovalerate => 2-oxoisocaproate (M00432)
* Pyruvate oxidation, pyruvate => acetyl-CoA (M00307)
